Cardiolipin Biosynthesis CL(18:1(11Z)/18:1(11Z)/22:6(4Z,7Z,10Z,13Z,16Z,19Z)/18:1(11Z)) (SMP0078797, PW079813)

Organism: Bos taurus
Category: Metabolic

Reactions
1. NADH + Dihydroxyacetone phosphate + Hydrogen Ion => NAD + Glycerol 3-phosphate; catalyst: Glycerol-3-phosphate dehydrogenase [NAD(+)], cytoplasmic (GPD1)
2. Glycerol 3-phosphate + cis-Vaccenoyl-CoA => Coenzyme A + LPA(18:1(11Z)/0:0); catalyst: Dihydroxyacetone phosphate acyltransferase (GNPAT)
3. LPA(18:1(11Z)/0:0) + cis-Vaccenoyl-CoA => Coenzyme A + PA(18:1(11Z)/18:1(11Z)); catalyst: 1-acyl-sn-glycerol-3-phosphate acyltransferase delta (AGPAT4)
4. Transport: PA(18:1(11Z)/18:1(11Z)) [Mitochondrial Outer Membrane] => PA(18:1(11Z)/18:1(11Z)) [Mitochondrial Inner Membrane]
5. Cytidine triphosphate + PA(18:1(11Z)/18:1(11Z)) => Pyrophosphate + CDP-DG(18:1(11Z)/18:1(11Z)); catalyst: Phosphatidate cytidylyltransferase 2 (CDS2); EC 2.7.7.41
6. CDP-DG(18:1(11Z)/18:1(11Z)) + Glycerol 3-phosphate => Cytidine monophosphate + PGP(18:1(11Z)/18:1(11Z)); catalyst: CDP-diacylglycerol--glycerol-3-phosphate 3-phosphatidyltransferase, mitochondrial (PGS1); EC 2.7.8.5
7. Water + PGP(18:1(11Z)/18:1(11Z)) => Phosphate + PG(18:1(11Z)/18:1(11Z)); catalyst: Protein tyrosine phosphatase, mitochondrial 1 (PTPMT1)
8. CDP-DG(22:6(4Z,7Z,10Z,13Z,16Z,19Z)/18:1(11Z)) + PG(18:1(11Z)/18:1(11Z)) => Cytidine monophosphate + CL(18:1(11Z)/18:1(11Z)/22:6(4Z,7Z,10Z,13Z,16Z,19Z)/18:1(11Z)); catalyst: CRLS1 protein (CRLS1)

Linked pathways
Glycolysis via Dihydroxyacetone phosphate

Proteins
Glycerol-3-phosphate dehydrogenase [NAD(+)], cytoplasmic (GPD1, Q5EA88); Phosphatidate cytidylyltransferase 2 (CDS2, A0JNC1); Dihydroxyacetone phosphate acyltransferase (GNPAT, A4IF87); CDP-diacylglycerol--glycerol-3-phosphate 3-phosphatidyltransferase, mitochondrial (PGS1, Q2KJ28); CRLS1 protein (CRLS1, A5PJS7); Protein tyrosine phosphatase, mitochondrial 1 (PTPMT1, Q2NKZ7); 1-acyl-sn-glycerol-3-phosphate acyltransferase delta (AGPAT4, Q5E9R2)

Metabolites
CDP-DG(18:1(11Z)/18:1(11Z)); CDP-DG(22:6(4Z,7Z,10Z,13Z,16Z,19Z)/18:1(11Z)); CL(18:1(11Z)/18:1(11Z)/22:6(4Z,7Z,10Z,13Z,16Z,19Z)/18:1(11Z)); Coenzyme A; Cytidine monophosphate; Cytidine triphosphate; Dihydroxyacetone phosphate; Glycerol 3-phosphate; Hydrogen Ion; LPA(18:1(11Z)/0:0); NAD; NADH; PA(18:1(11Z)/18:1(11Z)); PG(18:1(11Z)/18:1(11Z)); PGP(18:1(11Z)/18:1(11Z)); Phosphate; Pyrophosphate; Water; cis-Vaccenoyl-CoA

Description
Cardiolipin (CL) is an important component of the inner mitochondrial membrane where it constitutes about 20% of the total lipid composition. It is essential for the optimal function of numerous enzymes that are involved in mitochondrial energy metabolism. (Wikipedia) Cardiolipin biosynthesis occurs mainly in the mitochondria, but there also exists an alternative synthesis route for CDP-diacylglycerol that takes place in the endoplasmic reticulum. This second route may supplement this pathway. All membrane-localized enzymes are coloured dark green in the image. First, dihydroxyacetone phosphate (or glycerone phosphate) from glycolysis is used by the cytosolic enzyme glycerol-3-phosphate dehydrogenase [NAD(+)] to synthesize sn-glycerol 3-phosphate. Second, the mitochondrial outer membrane enzyme glycerol-3-phosphate acyltransferase esterifies an acyl-group to the sn-1 position of sn-glycerol 3-phosphate to form 1-acyl-sn-glycerol 3-phosphate (lysophosphatidic acid or LPA). Third, the enzyme 1-acyl-sn-glycerol-3-phosphate acyltransferase converts LPA into phosphatidic acid (PA or 1,2-diacyl-sn-glycerol 3-phosphate) by esterifying an acyl-group to the sn-2 position of the glycerol backbone. PA is then transferred to the inner mitochondrial membrane to continue cardiolipin synthesis. Fourth, magnesium-dependent phosphatidate cytidylyltransferase catalyzes the conversion of PA into CDP-diacylglycerol. Fifth, CDP-diacylglycerol--glycerol-3-phosphate 3-phosphatidyltransferase synthesizes phosphatidylglycerophosphate (PGP). Sixth, phosphatidylglycerophosphatase and protein-tyrosine phosphatase dephosphorylates PGP to form phosphatidylglycerol (PG). Last, cardiolipin synthase catalyzes the synthesis of cardiolipin by transferring a phosphatidyl group from a second CDP-diacylglycerol to PG. It requires a divalent metal cation cofactor.